Nucleotide metabolism - Streptomyces caniscabiei
KEGG pathway scae01232
Organism: Streptomyces caniscabiei (Prokaryotes > Bacteria > Actinomycetota > Streptomyces)
Derived from the reference map by orthology, which does not show that the pathway is active here.
Class: Pathway map

## Deoxyribonucleotide biosynthesis, ADP/GDP/CDP/UDP => dATP/dGTP/dCTP/dUTP (module M00053, complete in this genome)
Step 1: ADP => dADP. dADP + Thioredoxin disulfide + H2O <=> Thioredoxin + ADP (R02017, EC 1.17.4.1). Catalysed by ribonucleoside-diphosphate reductase alpha chain: IHE65_11195, IHE65_14180; ribonucleoside-diphosphate reductase beta chain: IHE65_14185.
Step 2: dADP <=> dATP. ATP + dADP <=> ADP + dATP (R01137, EC 2.7.4.6). Catalysed by nucleoside-diphosphate kinase: ndk (IHE65_29510).
Step 3: New starting compound: GDP => dGDP. dGDP + Thioredoxin disulfide + H2O <=> GDP + Thioredoxin (R02019, EC 1.17.4.1). Catalysed by ribonucleoside-diphosphate reductase alpha chain: IHE65_11195, IHE65_14180; ribonucleoside-diphosphate reductase beta chain: IHE65_14185.
Step 4: dGDP <=> dGTP. ATP + dGDP <=> ADP + dGTP (R01857, EC 2.7.4.6). Catalysed by nucleoside-diphosphate kinase: ndk.
Step 5: New starting compound: CDP => dCDP. dCDP + Thioredoxin disulfide + H2O <=> Thioredoxin + CDP (R02024, EC 1.17.4.1). Catalysed by ribonucleoside-diphosphate reductase alpha chain: IHE65_11195, IHE65_14180; ribonucleoside-diphosphate reductase beta chain: IHE65_14185.
Step 6: dCDP <=> dCTP. ATP + dCDP <=> ADP + dCTP (R02326, EC 2.7.4.6). Catalysed by nucleoside-diphosphate kinase: ndk.
Step 7: New starting compound: UDP <=> dUDP. dUDP + Thioredoxin disulfide + H2O <=> Thioredoxin + UDP (R02018, EC 1.17.4.1). Catalysed by ribonucleoside-diphosphate reductase alpha chain: IHE65_11195, IHE65_14180; ribonucleoside-diphosphate reductase beta chain: IHE65_14185.
Step 8: dUDP <=> dUTP. ATP + dUDP <=> ADP + dUTP (R02331, EC 2.7.4.6). Catalysed by nucleoside-diphosphate kinase: ndk.

## Pyrimidine deoxyribonucleotide biosynthesis, UDP => dTTP (module M00938, complete in this genome)
Step 1: UDP <=> dUDP. Reaction R02018 (IHE65_11195, IHE65_14180, IHE65_14185), as in step 7 of module M00053.
Step 2: dUDP <=> dUTP. Reaction R02331 (ndk), as in step 8 of module M00053.
Step 3: dUTP => dUMP. dUTP + H2O <=> dUMP + Diphosphate (R02100, EC 3.6.1.23). Catalysed by dUTP diphosphatase: dut (IHE65_10930).
Step 4: dUMP => dTMP. 5,10-Methylenetetrahydrofolate + dUMP + NADPH + H+ <=> Tetrahydrofolate + dTMP + NADP+ (R06613, EC 2.1.1.148). Catalysed by thymidylate synthase (FAD): thyX (IHE65_11555).
Step 5: dTMP => dTDP. ATP + dTMP <=> ADP + dTDP (R02094, EC 2.7.4.9). Catalysed by dTMP kinase: tmk (IHE65_19435).
Step 6: dTDP <=> dTTP. ATP + dTDP <=> ADP + dTTP (R02093, EC 2.7.4.6). Catalysed by nucleoside-diphosphate kinase: ndk.

## Guanine ribonucleotide biosynthesis, IMP => GDP,GTP (module M00050, complete in this genome)
Step 1: IMP => Xanthosine 5'-phosphate. IMP + NAD+ + H2O <=> Xanthosine 5'-phosphate + NADH + H+ (R01130, EC 1.1.1.205). Catalysed by IMP dehydrogenase: IHE65_17115, guaB (IHE65_17120).
Step 2: Xanthosine 5'-phosphate => GMP. ATP + Xanthosine 5'-phosphate + Ammonia <=> AMP + Diphosphate + GMP (R01230, EC 6.3.5.2). Catalysed by GMP synthase (glutamine-hydrolysing): guaA (IHE65_17030). Alternatively: ATP + Xanthosine 5'-phosphate + L-Glutamine + H2O <=> AMP + Diphosphate + GMP + L-Glutamate (R01231, EC 6.3.5.2). Catalysed by GMP synthase (glutamine-hydrolysing): guaA.
Step 3: GMP <=> GDP. ATP + GMP <=> ADP + GDP (R00332, EC 2.7.4.8). Catalysed by guanylate kinase: gmk (IHE65_37145).
Step 4: GDP <=> GTP. ATP + GDP <=> ADP + GTP (R00330, EC 2.7.4.6). Catalysed by nucleoside-diphosphate kinase: ndk.

## Pyrimidine ribonucleotide biosynthesis, UMP => UDP/UTP,CDP/CTP (module M00052, complete in this genome)
Step 1: UMP <=> UDP. ATP + UMP <=> ADP + UDP (R00158, EC 2.7.4.22). Catalysed by uridylate kinase: pyrH (IHE65_12150).
Step 2: UDP <=> UTP. ATP + UDP <=> ADP + UTP (R00156, EC 2.7.4.6). Catalysed by nucleoside-diphosphate kinase: ndk.
Step 3: UTP => CTP. ATP + UTP + Ammonia <=> ADP + Orthophosphate + CTP (R00571, EC 6.3.4.2). Catalysed by CTP synthase: IHE65_35360. Alternatively: ATP + UTP + L-Glutamine + H2O <=> ADP + Orthophosphate + CTP + L-Glutamate (R00573, EC 6.3.4.2). Catalysed by CTP synthase: IHE65_35360.
Step 4: CTP <=> CDP. ATP + CDP <=> ADP + CTP (R00570, EC 2.7.4.6). Catalysed by nucleoside-diphosphate kinase: ndk.

## Adenine ribonucleotide degradation, AMP => Urate (module M00958, complete in this genome)
Step 1: AMP => IMP. Reaction R00181. No gene is listed for this step.
Step 2: IMP => Inosine. IMP + H2O <=> Inosine + Orthophosphate (R01126, EC 3.1.3.5). Catalysed by 5'-nucleotidase: IHE65_24145; 5'-nucleotidase: IHE65_28055.
Step 3: From the substrate of step 1: AMP => Adenosine. AMP + H2O <=> Adenosine + Orthophosphate (R00183, EC 3.1.3.5). Catalysed by 5'-nucleotidase: IHE65_24145; 5'-nucleotidase: IHE65_28055.
Step 4: Adenosine => Inosine. Adenosine + H2O <=> Inosine + Ammonia (R01560, EC 3.5.4.4). Catalysed by adenosine deaminase: IHE65_16440, IHE65_17665, IHE65_42890; purine-nucleoside/S-methyl-5'-thioadenosine phosphorylase / adenosine deaminase: pgeF (IHE65_33395).
Step 5: Inosine <=> Hypoxanthine. Inosine + Orthophosphate <=> Hypoxanthine + alpha-D-Ribose 1-phosphate (R01863, EC 2.4.2.1). Catalysed by purine-nucleoside phosphorylase: IHE65_16365; purine-nucleoside/S-methyl-5'-thioadenosine phosphorylase / adenosine deaminase: pgeF.
Step 6: Hypoxanthine => Xanthine. Hypoxanthine + NAD+ + H2O <=> Xanthine + NADH + H+ (R01768, EC 1.17.1.4). Catalysed by xanthine dehydrogenase YagR molybdenum-binding subunit: IHE65_06070; xanthine dehydrogenase YagS FAD-binding subunit: IHE65_06075; xanthine dehydrogenase YagT iron-sulfur-binding subunit: IHE65_06080.
Step 7: Xanthine => Urate. Xanthine + NAD+ + H2O <=> Urate + NADH + H+ (R02103, EC 1.17.1.4). Catalysed by xanthine dehydrogenase YagR molybdenum-binding subunit: IHE65_06070; xanthine dehydrogenase YagS FAD-binding subunit: IHE65_06075; xanthine dehydrogenase YagT iron-sulfur-binding subunit: IHE65_06080.

## Adenine ribonucleotide biosynthesis, IMP => ADP,ATP (module M00049, complete in this genome)
Step 1: IMP => N6-(1,2-Dicarboxyethyl)-AMP. GTP + IMP + L-Aspartate <=> GDP + Orthophosphate + N6-(1,2-Dicarboxyethyl)-AMP (R01135, EC 6.3.4.4). Catalysed by adenylosuccinate synthase: IHE65_19970.
Step 2: N6-(1,2-Dicarboxyethyl)-AMP => AMP. N6-(1,2-Dicarboxyethyl)-AMP <=> Fumarate + AMP (R01083, EC 4.3.2.2). Catalysed by adenylosuccinate lyase: purB (IHE65_38180).
Step 3: AMP <=> ADP. ATP + AMP <=> 2 ADP (R00127, EC 2.7.4.3). Catalysed by adenylate kinase: IHE65_04615, IHE65_17390.
Step 4: ADP <=> ATP. ATP + NDP <=> ADP + Nucleoside triphosphate (R00331, EC 2.7.4.6). Catalysed by nucleoside-diphosphate kinase: ndk.

## Guanine ribonucleotide degradation, GMP => Urate (module M00959, partly present)
Step 1: GMP => Guanosine. GMP + H2O <=> Guanosine + Orthophosphate (R01227, EC 3.1.3.5). Catalysed by 5'-nucleotidase: IHE65_24145; 5'-nucleotidase: IHE65_28055.
Step 2: Guanosine <=> Guanine. Guanosine + Orthophosphate <=> Guanine + alpha-D-Ribose 1-phosphate (R02147, EC 2.4.2.1). Catalysed by purine-nucleoside phosphorylase: IHE65_16365; purine-nucleoside/S-methyl-5'-thioadenosine phosphorylase / adenosine deaminase: pgeF.
Step 3: Guanine => Xanthine. Reaction R01676. No gene is listed for this step.
Step 4: Xanthine => Urate. Reaction R02103 (IHE65_06070, IHE65_06075, IHE65_06080), as in step 7 of module M00958.

## Further reactions
  Adenine <=> AMP. AMP + Diphosphate <=> Adenine + 5-Phospho-alpha-D-ribose 1-diphosphate (R00190, EC 2.4.2.7). Catalysed by adenine phosphoribosyltransferase: IHE65_36970.
  Adenine => Hypoxanthine. Adenine + H2O <=> Hypoxanthine + Ammonia (R01244, EC 3.5.4.2). Catalysed by adenine deaminase: IHE65_30285.
  Hypoxanthine => IMP. IMP + Diphosphate <=> Hypoxanthine + 5-Phospho-alpha-D-ribose 1-diphosphate (R01132, EC 2.4.2.8). Catalysed by hypoxanthine phosphoribosyltransferase: hpt (IHE65_19055).
  GMP => IMP. IMP + Ammonia + NADP+ <=> GMP + NADPH + H+ (R01134, EC 1.7.1.7). Catalysed by GMP reductase: IHE65_37205.
  dGTP => Deoxyguanosine. dGTP + H2O <=> Deoxyguanosine + Triphosphate (R01856, EC 3.1.5.1). Catalysed by dGTPase: IHE65_30705.
  dGMP => Deoxyguanosine. dGMP + H2O <=> Deoxyguanosine + Orthophosphate (R01968, EC 3.1.3.5). Catalysed by 5'-nucleotidase: IHE65_24145; 5'-nucleotidase: IHE65_28055.
  Deoxyguanosine <=> Guanine. Deoxyguanosine + Orthophosphate <=> Guanine + 2-Deoxy-D-ribose 1-phosphate (R01969, EC 2.4.2.1). Catalysed by purine-nucleoside phosphorylase: IHE65_16365.
  Guanine => GMP. GMP + Diphosphate <=> Guanine + 5-Phospho-alpha-D-ribose 1-diphosphate (R01229, EC 2.4.2.8). Catalysed by hypoxanthine phosphoribosyltransferase: hpt.
  dGMP <=> dGDP. ATP + dGMP <=> ADP + dGDP (R02090, EC 2.7.4.8). Catalysed by guanylate kinase: gmk.
  Cytosine => Uracil. Cytosine + H2O <=> Uracil + Ammonia (R00974, EC 3.5.4.1). Catalysed by cytosine/creatinine deaminase: IHE65_17700; cytosine/creatinine deaminase: IHE65_18405.
  Uracil => UMP. UMP + Diphosphate <=> Uracil + 5-Phospho-alpha-D-ribose 1-diphosphate (R00966, EC 2.4.2.9). Catalysed by uracil phosphoribosyltransferase: upp (IHE65_23250); pyrimidine operon attenuation protein / uracil phosphoribosyltransferase: pyrR (IHE65_37100).
  UMP => Uridine. UMP + H2O <=> Uridine + Orthophosphate (R00963, EC 3.1.3.5). Catalysed by 5'-nucleotidase: IHE65_24145; 5'-nucleotidase: IHE65_28055.
  Uridine => UMP. ATP + Uridine <=> ADP + UMP (R00964, EC 2.7.1.48). Catalysed by uridine kinase: IHE65_16405.
  Uridine => UMP. GTP + Uridine <=> GDP + UMP (R00968, EC 2.7.1.48). Catalysed by uridine kinase: IHE65_16405.
  CMP => Cytidine. CMP + H2O <=> Cytidine + Orthophosphate (R00511, EC 3.1.3.5). Catalysed by 5'-nucleotidase: IHE65_24145; 5'-nucleotidase: IHE65_28055.
  Cytidine => CMP. ATP + Cytidine <=> ADP + CMP (R00513, EC 2.7.1.48). Catalysed by uridine kinase: IHE65_16405.
  CMP <=> CDP. ATP + CMP <=> ADP + CDP (R00512, EC 2.7.4.25). Catalysed by CMP/dCMP kinase: cmk (IHE65_35440).
  Cytidine => CMP. GTP + Cytidine <=> GDP + CMP (R00517, EC 2.7.1.48). Catalysed by uridine kinase: IHE65_16405.
  Cytidine => Uridine. Cytidine + H2O <=> Uridine + Ammonia (R01878, EC 3.5.4.5). Catalysed by cytidine deaminase: IHE65_16480, IHE65_25585.
  dUMP => dUDP. ATP + dUMP <=> ADP + dUDP (R02098, EC 2.7.4.9). Catalysed by dTMP kinase: tmk.
  dUMP => Deoxyuridine. dUMP + H2O <=> Deoxyuridine + Orthophosphate (R02102, EC 3.1.3.5). Catalysed by 5'-nucleotidase: IHE65_24145; 5'-nucleotidase: IHE65_28055.
  Deoxyuridine => dUMP. ATP + Deoxyuridine <=> ADP + dUMP (R02099, EC 2.7.1.21). Catalysed by thymidine kinase: IHE65_11005.
  dCMP => Deoxycytidine. dCMP + H2O <=> Deoxycytidine + Orthophosphate (R01664, EC 3.1.3.5). Catalysed by 5'-nucleotidase: IHE65_24145; 5'-nucleotidase: IHE65_28055.
  dCMP <=> dCDP. ATP + dCMP <=> ADP + dCDP (R01665, EC 2.7.4.25). Catalysed by CMP/dCMP kinase: cmk.
  Deoxycytidine => Deoxyuridine. Deoxycytidine + H2O <=> Deoxyuridine + Ammonia (R02485, EC 3.5.4.5). Catalysed by cytidine deaminase: IHE65_16480, IHE65_25585.
  dCTP => dUTP. dCTP + H2O <=> dUTP + Ammonia (R02325, EC 3.5.4.13). Catalysed by dCTP deaminase: dcd (IHE65_20625), dcd (IHE65_23655), IHE65_23660.
  dTMP => Thymidine. dTMP + H2O <=> Thymidine + Orthophosphate (R01569, EC 3.1.3.5). Catalysed by 5'-nucleotidase: IHE65_24145; 5'-nucleotidase: IHE65_28055.
  Thymidine => dTMP. ATP + Thymidine <=> ADP + dTMP (R01567, EC 2.7.1.21). Catalysed by thymidine kinase: IHE65_11005.
  Thymidine <=> Thymine. Thymidine + Orthophosphate <=> Thymine + 2-Deoxy-D-ribose 1-phosphate (R01570, EC 2.4.2.4). Catalysed by thymidine phosphorylase: IHE65_16475.
  dTTP => dTMP. dTTP + H2O <=> dTMP + Diphosphate (R11323, EC 3.6.1.-). Catalysed by nucleoside triphosphate pyrophosphatase: IHE65_16330.
  Adenosine <=> AMP. ATP + Adenosine <=> ADP + AMP (R00185, EC 2.7.1.20). Catalysed by adenosine kinase: IHE65_32985.
  Adenosine <=> Adenine. Adenosine + Orthophosphate <=> Adenine + alpha-D-Ribose 1-phosphate (R01561, EC 2.4.2.1). Catalysed by purine-nucleoside phosphorylase: IHE65_16365; purine-nucleoside/S-methyl-5'-thioadenosine phosphorylase / adenosine deaminase: pgeF.
  Xanthine => Xanthosine 5'-phosphate. Xanthosine 5'-phosphate + Diphosphate <=> Xanthine + 5-Phospho-alpha-D-ribose 1-diphosphate (R02142, EC 2.4.2.8). Catalysed by hypoxanthine phosphoribosyltransferase: hpt.
  Xanthosine 5'-phosphate => Xanthosine. Xanthosine 5'-phosphate + H2O <=> Xanthosine + Orthophosphate (R02719, EC 3.1.3.5). Catalysed by 5'-nucleotidase: IHE65_24145; 5'-nucleotidase: IHE65_28055.
  Xanthosine <=> Xanthine. Xanthosine + Orthophosphate <=> Xanthine + alpha-D-Ribose 1-phosphate (R02297, EC 2.4.2.1). Catalysed by purine-nucleoside phosphorylase: IHE65_16365.
  UTP => UMP. UTP + H2O <=> UMP + Diphosphate (R00662, EC 3.6.1.-). Catalysed by nucleoside triphosphate pyrophosphatase: IHE65_16330.
  CTP => CMP. CTP + H2O <=> CMP + Diphosphate (R00515, EC 3.6.1.-). Catalysed by nucleoside triphosphate pyrophosphatase: IHE65_16330.
  XTP => Xanthosine 5'-phosphate. XTP + H2O <=> Xanthosine 5'-phosphate + Diphosphate (R02720, EC 3.6.1.66). Catalysed by XTP/dITP diphosphohydrolase: rdgB (IHE65_27815).
  dIDP <=> dITP. ATP + dIDP <=> ADP + dITP (R03530, EC 2.7.4.6). Catalysed by nucleoside-diphosphate kinase: ndk.
  dITP => 2'-Deoxyinosine 5'-phosphate. dITP + H2O <=> 2'-Deoxyinosine 5'-phosphate + Diphosphate (R03531, EC 3.6.1.66). Catalysed by XTP/dITP diphosphohydrolase: rdgB.
  2'-Deoxyinosine 5'-phosphate => Deoxyinosine. 2'-Deoxyinosine 5'-phosphate + H2O <=> Deoxyinosine + Orthophosphate (R12958, EC 3.1.3.5). Catalysed by 5'-nucleotidase: IHE65_24145; 5'-nucleotidase: IHE65_28055.
  Deoxyinosine <=> Hypoxanthine. Deoxyinosine + Orthophosphate <=> Hypoxanthine + 2-Deoxy-D-ribose 1-phosphate (R02748, EC 2.4.2.1). Catalysed by purine-nucleoside phosphorylase: IHE65_16365.
  IDP <=> ITP. ATP + IDP <=> ADP + ITP (R00722, EC 2.7.4.6). Catalysed by nucleoside-diphosphate kinase: ndk.
  dAMP <=> dADP. ATP + dAMP <=> ADP + dADP (R01547, EC 2.7.4.3). Catalysed by adenylate kinase: IHE65_04615, IHE65_17390.
  dAMP => Deoxyadenosine. dAMP + H2O <=> Deoxyadenosine + Orthophosphate (R02088, EC 3.1.3.5). Catalysed by 5'-nucleotidase: IHE65_24145; 5'-nucleotidase: IHE65_28055.
  Deoxyadenosine => Deoxyinosine. Deoxyadenosine + H2O <=> Deoxyinosine + Ammonia (R02556, EC 3.5.4.4). Catalysed by adenosine deaminase: IHE65_16440, IHE65_17665, IHE65_42890.
  Deoxyadenosine <=> Adenine. Deoxyadenosine + Orthophosphate <=> Adenine + 2-Deoxy-D-ribose 1-phosphate (R02557, EC 2.4.2.1). Catalysed by purine-nucleoside phosphorylase: IHE65_16365.

## Modules complete in this genome
  Adenine ribonucleotide biosynthesis, IMP => ADP,ATP (M00049)
  Guanine ribonucleotide biosynthesis, IMP => GDP,GTP (M00050)
  Pyrimidine ribonucleotide biosynthesis, UMP => UDP/UTP,CDP/CTP (M00052)
  Deoxyribonucleotide biosynthesis, ADP/GDP/CDP/UDP => dATP/dGTP/dCTP/dUTP (M00053)
  Pyrimidine deoxyribonucleotide biosynthesis, UDP => dTTP (M00938)
  Adenine ribonucleotide degradation, AMP => Urate (M00958)
